A KEGG organism pathway
Organism: Tumebacillus algifaecis (Prokaryotes > Bacteria > Bacilli > Tumebacillus)
Projected from a reference pathway through KEGG orthologs, so not all of it need apply to this organism.

[Reaction sequence 1]
(1) UMP <=> UDP. ATP + UMP <=> ADP + UDP (R00158, EC 2.7.4.22). Catalysed by uridylate kinase: CIG75_03625, CIG75_11885.
(2) UDP <=> UTP. ATP + UDP <=> ADP + UTP (R00156, EC 2.7.4.6). Catalysed by nucleoside-diphosphate kinase: CIG75_09665.
(3) UTP => CTP. ATP + UTP + Ammonia <=> ADP + Orthophosphate + CTP (R00571, EC 6.3.4.2). Catalysed by CTP synthase: CIG75_20195. Alternatively: ATP + UTP + L-Glutamine + H2O <=> ADP + Orthophosphate + CTP + L-Glutamate (R00573, EC 6.3.4.2). Catalysed by CTP synthase: CIG75_20195.
(4) CTP <=> CDP. ATP + CDP <=> ADP + CTP (R00570, EC 2.7.4.6). Catalysed by nucleoside-diphosphate kinase: CIG75_09665.

[Reaction sequence 2]
(1) IMP => N6-(1,2-Dicarboxyethyl)-AMP. GTP + IMP + L-Aspartate <=> GDP + Orthophosphate + N6-(1,2-Dicarboxyethyl)-AMP (R01135, EC 6.3.4.4). Catalysed by adenylosuccinate synthase: CIG75_00520.
(2) N6-(1,2-Dicarboxyethyl)-AMP => AMP. N6-(1,2-Dicarboxyethyl)-AMP <=> Fumarate + AMP (R01083, EC 4.3.2.2). Catalysed by adenylosuccinate lyase: CIG75_18690.
(3) AMP <=> ADP. ATP + AMP <=> 2 ADP (R00127, EC 2.7.4.3). Catalysed by adenylate kinase: CIG75_19630.
(4) ADP <=> ATP. ATP + NDP <=> ADP + Nucleoside triphosphate (R00331, EC 2.7.4.6). Catalysed by nucleoside-diphosphate kinase: CIG75_09665.

[Reaction sequence 3]
(1) ADP => dADP. dADP + Thioredoxin disulfide + H2O <=> Thioredoxin + ADP (R02017, EC 1.17.4.1). Catalysed by ribonucleoside-diphosphate reductase alpha chain: CIG75_14945.
(2) dADP <=> dATP. ATP + dADP <=> ADP + dATP (R01137, EC 2.7.4.6). Catalysed by nucleoside-diphosphate kinase: CIG75_09665.
(3) New starting compound: GDP => dGDP. dGDP + Thioredoxin disulfide + H2O <=> GDP + Thioredoxin (R02019, EC 1.17.4.1). Catalysed by ribonucleoside-diphosphate reductase alpha chain: CIG75_14945.
(4) dGDP <=> dGTP. ATP + dGDP <=> ADP + dGTP (R01857, EC 2.7.4.6). Catalysed by nucleoside-diphosphate kinase: CIG75_09665.
(5) New starting compound: CDP => dCDP. dCDP + Thioredoxin disulfide + H2O <=> Thioredoxin + CDP (R02024, EC 1.17.4.1). Catalysed by ribonucleoside-diphosphate reductase alpha chain: CIG75_14945.
(6) dCDP <=> dCTP. ATP + dCDP <=> ADP + dCTP (R02326, EC 2.7.4.6). Catalysed by nucleoside-diphosphate kinase: CIG75_09665.
(7) New starting compound: UDP <=> dUDP. dUDP + Thioredoxin disulfide + H2O <=> Thioredoxin + UDP (R02018, EC 1.17.4.1). Catalysed by ribonucleoside-diphosphate reductase alpha chain: CIG75_14945.
(8) dUDP <=> dUTP. ATP + dUDP <=> ADP + dUTP (R02331, EC 2.7.4.6). Catalysed by nucleoside-diphosphate kinase: CIG75_09665.

[Reaction sequence 4 (genes listed for only part of it)]
(1) UDP <=> dUDP. Reaction R02018 (CIG75_14945), as in step 7 of reaction sequence 3.
(2) dUDP <=> dUTP. Reaction R02331 (CIG75_09665), as in step 8 of reaction sequence 3.
(3) dUTP => dUMP. Reaction R02100. No gene is listed for this step.
(4) dUMP => dTMP. 5,10-Methylenetetrahydrofolate + dUMP + NADPH + H+ <=> Tetrahydrofolate + dTMP + NADP+ (R06613, EC 2.1.1.148). Catalysed by thymidylate synthase (FAD): thyX (CIG75_11525).
(5) dTMP => dTDP. ATP + dTMP <=> ADP + dTDP (R02094, EC 2.7.4.9). Catalysed by dTMP kinase: CIG75_00035, CIG75_03010, CIG75_09865.
(6) dTDP <=> dTTP. ATP + dTDP <=> ADP + dTTP (R02093, EC 2.7.4.6). Catalysed by nucleoside-diphosphate kinase: CIG75_09665.

[Reaction sequence 5 (genes listed for only part of it)]
(1) IMP => Xanthosine 5'-phosphate. IMP + NAD+ + H2O <=> Xanthosine 5'-phosphate + NADH + H+ (R01130, EC 1.1.1.205). Catalysed by IMP dehydrogenase: CIG75_00155.
(2) Xanthosine 5'-phosphate => GMP. ATP + Xanthosine 5'-phosphate + Ammonia <=> AMP + Diphosphate + GMP (R01230, EC 6.3.5.2). Catalysed by GMP synthase (glutamine-hydrolysing): CIG75_18715. Alternatively: ATP + Xanthosine 5'-phosphate + L-Glutamine + H2O <=> AMP + Diphosphate + GMP + L-Glutamate (R01231, EC 6.3.5.2). Catalysed by GMP synthase (glutamine-hydrolysing): CIG75_18715.
(3) GMP <=> GDP. Reaction R00332. No gene is listed for this step.
(4) GDP <=> GTP. ATP + GDP <=> ADP + GTP (R00330, EC 2.7.4.6). Catalysed by nucleoside-diphosphate kinase: CIG75_09665.

[Reaction sequence 6 (genes listed for only part of it)]
(1) AMP => IMP. Reaction R00181. No gene is listed for this step.
(2) IMP => Inosine. IMP + H2O <=> Inosine + Orthophosphate (R01126, EC 3.1.3.5). Catalysed by 5'-nucleotidase: CIG75_05255, CIG75_15225; 5'/3'-nucleotidase: CIG75_09975.
(3) From the substrate of step 1: AMP => Adenosine. AMP + H2O <=> Adenosine + Orthophosphate (R00183, EC 3.1.3.5). Catalysed by 5'-nucleotidase: CIG75_05255, CIG75_15225; 5'/3'-nucleotidase: CIG75_09975.
(4) Adenosine => Inosine. Adenosine + H2O <=> Inosine + Ammonia (R01560, EC 3.5.4.4). Catalysed by purine-nucleoside/S-methyl-5'-thioadenosine phosphorylase / adenosine deaminase: CIG75_13200.
(5) Inosine <=> Hypoxanthine. Inosine + Orthophosphate <=> Hypoxanthine + alpha-D-Ribose 1-phosphate (R01863, EC 2.4.2.1). Catalysed by purine-nucleoside phosphorylase: deoD (CIG75_01250); purine-nucleoside/S-methyl-5'-thioadenosine phosphorylase / adenosine deaminase: CIG75_13200.
(6) Hypoxanthine => Xanthine. Reaction R01768 or R01769. No gene is listed for this step.
(7) Xanthine => Urate. Reaction R02103 or R02107. No gene is listed for this step.

[Reaction sequence 7 (genes listed for only part of it)]
(1) GMP => Guanosine. GMP + H2O <=> Guanosine + Orthophosphate (R01227, EC 3.1.3.5). Catalysed by 5'-nucleotidase: CIG75_05255, CIG75_15225; 5'/3'-nucleotidase: CIG75_09975.
(2) Guanosine <=> Guanine. Guanosine + Orthophosphate <=> Guanine + alpha-D-Ribose 1-phosphate (R02147, EC 2.4.2.1). Catalysed by purine-nucleoside phosphorylase: deoD; purine-nucleoside/S-methyl-5'-thioadenosine phosphorylase / adenosine deaminase: CIG75_13200.
(3) Guanine => Xanthine. Reaction R01676. No gene is listed for this step.
(4) Xanthine => Urate. Reaction R02103 or R02107. No gene is listed for this step.

[Further reactions]
* Adenine <=> AMP. AMP + Diphosphate <=> Adenine + 5-Phospho-alpha-D-ribose 1-diphosphate (R00190, EC 2.4.2.7). Catalysed by adenine phosphoribosyltransferase: CIG75_06405.
* Hypoxanthine => IMP. IMP + Diphosphate <=> Hypoxanthine + 5-Phospho-alpha-D-ribose 1-diphosphate (R01132, EC 2.4.2.8). Catalysed by hypoxanthine phosphoribosyltransferase: hpt (CIG75_01675), hpt (CIG75_05640).
* Deoxyguanosine => dGMP. ATP + Deoxyguanosine <=> ADP + dGMP (R01967, EC 2.7.1.113). Catalysed by deoxyguanosine kinase: CIG75_00120.
* dGMP => Deoxyguanosine. dGMP + H2O <=> Deoxyguanosine + Orthophosphate (R01968, EC 3.1.3.5). Catalysed by 5'-nucleotidase: CIG75_05255, CIG75_15225; 5'/3'-nucleotidase: CIG75_09975.
* Deoxyguanosine <=> Guanine. Deoxyguanosine + Orthophosphate <=> Guanine + 2-Deoxy-D-ribose 1-phosphate (R01969, EC 2.4.2.1). Catalysed by purine-nucleoside phosphorylase: deoD.
* Guanine => GMP. GMP + Diphosphate <=> Guanine + 5-Phospho-alpha-D-ribose 1-diphosphate (R01229, EC 2.4.2.22, 2.4.2.8). Catalysed by hypoxanthine phosphoribosyltransferase: hpt; xanthine phosphoribosyltransferase: CIG75_01305.
* Uracil => UMP. UMP + Diphosphate <=> Uracil + 5-Phospho-alpha-D-ribose 1-diphosphate (R00966, EC 2.4.2.9). Catalysed by uracil phosphoribosyltransferase: CIG75_01890; pyrimidine operon attenuation protein / uracil phosphoribosyltransferase: CIG75_13050.
* UMP => Uridine. UMP + H2O <=> Uridine + Orthophosphate (R00963, EC 3.1.3.5). Catalysed by 5'-nucleotidase: CIG75_05255, CIG75_15225; 5'/3'-nucleotidase: CIG75_09975.
* Uridine => UMP. ATP + Uridine <=> ADP + UMP (R00964, EC 2.7.1.48). Catalysed by uridine kinase: CIG75_06990.
* Uridine => UMP. GTP + Uridine <=> GDP + UMP (R00968, EC 2.7.1.48). Catalysed by uridine kinase: CIG75_06990.
* Uridine <=> Uracil. Uridine + Orthophosphate <=> Uracil + alpha-D-Ribose 1-phosphate (R01876, EC 2.4.2.2). Catalysed by pyrimidine-nucleoside phosphorylase: deoA (CIG75_08580).
* CMP => Cytidine. CMP + H2O <=> Cytidine + Orthophosphate (R00511, EC 3.1.3.5). Catalysed by 5'-nucleotidase: CIG75_05255, CIG75_15225; 5'/3'-nucleotidase: CIG75_09975.
* Cytidine => CMP. ATP + Cytidine <=> ADP + CMP (R00513, EC 2.7.1.48). Catalysed by uridine kinase: CIG75_06990.
* CMP <=> CDP. ATP + CMP <=> ADP + CDP (R00512, EC 2.7.4.25). Catalysed by CMP/dCMP kinase: CIG75_09345.
* Cytidine => CMP. GTP + Cytidine <=> GDP + CMP (R00517, EC 2.7.1.48). Catalysed by uridine kinase: CIG75_06990.
* Cytidine => Uridine. Cytidine + H2O <=> Uridine + Ammonia (R01878, EC 3.5.4.5). Catalysed by cytidine deaminase: CIG75_14715.
* Cytidine <=> Cytosine. Cytidine + Orthophosphate <=> Cytosine + alpha-D-Ribose 1-phosphate (R02296, EC 2.4.2.2). Catalysed by pyrimidine-nucleoside phosphorylase: deoA.
* dCMP => dUMP. dCMP + H2O <=> dUMP + Ammonia (R01663, EC 3.5.4.12). Catalysed by dCMP deaminase: CIG75_01640.
* dUMP => dUDP. ATP + dUMP <=> ADP + dUDP (R02098, EC 2.7.4.9). Catalysed by dTMP kinase: CIG75_00035, CIG75_03010, CIG75_09865.
* dUMP => Deoxyuridine. dUMP + H2O <=> Deoxyuridine + Orthophosphate (R02102, EC 3.1.3.5). Catalysed by 5'-nucleotidase: CIG75_05255, CIG75_15225; 5'/3'-nucleotidase: CIG75_09975.
* Deoxyuridine => dUMP. ATP + Deoxyuridine <=> ADP + dUMP (R02099, EC 2.7.1.21). Catalysed by thymidine kinase: CIG75_01795.
* dCMP => Deoxycytidine. dCMP + H2O <=> Deoxycytidine + Orthophosphate (R01664, EC 3.1.3.5). Catalysed by 5'-nucleotidase: CIG75_05255, CIG75_15225; 5'/3'-nucleotidase: CIG75_09975.
* Deoxycytidine => dCMP. ATP + Deoxycytidine <=> ADP + dCMP (R01666, EC 2.7.1.74). Catalysed by deoxyadenosine/deoxycytidine kinase: CIG75_00125.
* dCMP <=> dCDP. ATP + dCMP <=> ADP + dCDP (R01665, EC 2.7.4.25). Catalysed by CMP/dCMP kinase: CIG75_09345.
* Deoxycytidine => Deoxyuridine. Deoxycytidine + H2O <=> Deoxyuridine + Ammonia (R02485, EC 3.5.4.5). Catalysed by cytidine deaminase: CIG75_14715.
* dTMP => Thymidine. dTMP + H2O <=> Thymidine + Orthophosphate (R01569, EC 3.1.3.5). Catalysed by 5'-nucleotidase: CIG75_05255, CIG75_15225; 5'/3'-nucleotidase: CIG75_09975.
* Thymidine => dTMP. ATP + Thymidine <=> ADP + dTMP (R01567, EC 2.7.1.21). Catalysed by thymidine kinase: CIG75_01795.
* Thymidine <=> Thymine. Thymidine + Orthophosphate <=> Thymine + 2-Deoxy-D-ribose 1-phosphate (R01570, EC 2.4.2.2). Catalysed by pyrimidine-nucleoside phosphorylase: deoA.
* dTTP => dTMP. dTTP + H2O <=> dTMP + Diphosphate (R11323, EC 3.6.1.-). Catalysed by nucleoside triphosphate pyrophosphatase: CIG75_08060.
* Adenosine <=> Adenine. Adenosine + Orthophosphate <=> Adenine + alpha-D-Ribose 1-phosphate (R01561, EC 2.4.2.1). Catalysed by purine-nucleoside phosphorylase: deoD; purine-nucleoside/S-methyl-5'-thioadenosine phosphorylase / adenosine deaminase: CIG75_13200.
* Xanthine => Xanthosine 5'-phosphate. Xanthosine 5'-phosphate + Diphosphate <=> Xanthine + 5-Phospho-alpha-D-ribose 1-diphosphate (R02142, EC 2.4.2.22, 2.4.2.8). Catalysed by hypoxanthine phosphoribosyltransferase: hpt; xanthine phosphoribosyltransferase: CIG75_01305.
* Xanthosine 5'-phosphate => Xanthosine. Xanthosine 5'-phosphate + H2O <=> Xanthosine + Orthophosphate (R02719, EC 3.1.3.5). Catalysed by 5'-nucleotidase: CIG75_05255, CIG75_15225; 5'/3'-nucleotidase: CIG75_09975.
* Xanthosine <=> Xanthine. Xanthosine + Orthophosphate <=> Xanthine + alpha-D-Ribose 1-phosphate (R02297, EC 2.4.2.1). Catalysed by purine-nucleoside phosphorylase: deoD.
* UTP => UMP. UTP + H2O <=> UMP + Diphosphate (R00662, EC 3.6.1.-). Catalysed by nucleoside triphosphate pyrophosphatase: CIG75_08060.
* CTP => CMP. CTP + H2O <=> CMP + Diphosphate (R00515, EC 3.6.1.-). Catalysed by nucleoside triphosphate pyrophosphatase: CIG75_08060.
* XTP => Xanthosine 5'-phosphate. XTP + H2O <=> Xanthosine 5'-phosphate + Diphosphate (R02720, EC 3.6.1.66). Catalysed by XTP/dITP diphosphohydrolase: CIG75_02640, CIG75_07810.
* dIDP <=> dITP. ATP + dIDP <=> ADP + dITP (R03530, EC 2.7.4.6). Catalysed by nucleoside-diphosphate kinase: CIG75_09665.
* dITP => 2'-Deoxyinosine 5'-phosphate. dITP + H2O <=> 2'-Deoxyinosine 5'-phosphate + Diphosphate (R03531, EC 3.6.1.66). Catalysed by XTP/dITP diphosphohydrolase: CIG75_02640, CIG75_07810.
* 2'-Deoxyinosine 5'-phosphate => Deoxyinosine. 2'-Deoxyinosine 5'-phosphate + H2O <=> Deoxyinosine + Orthophosphate (R12958, EC 3.1.3.5). Catalysed by 5'-nucleotidase: CIG75_05255, CIG75_15225; 5'/3'-nucleotidase: CIG75_09975.
* Deoxyinosine <=> Hypoxanthine. Deoxyinosine + Orthophosphate <=> Hypoxanthine + 2-Deoxy-D-ribose 1-phosphate (R02748, EC 2.4.2.1). Catalysed by purine-nucleoside phosphorylase: deoD.
* IDP <=> ITP. ATP + IDP <=> ADP + ITP (R00722, EC 2.7.4.6). Catalysed by nucleoside-diphosphate kinase: CIG75_09665.
* dAMP <=> dADP. ATP + dAMP <=> ADP + dADP (R01547, EC 2.7.4.3). Catalysed by adenylate kinase: CIG75_19630.
* dAMP => Deoxyadenosine. dAMP + H2O <=> Deoxyadenosine + Orthophosphate (R02088, EC 3.1.3.5). Catalysed by 5'-nucleotidase: CIG75_05255, CIG75_15225; 5'/3'-nucleotidase: CIG75_09975.
* Deoxyadenosine => dAMP. ATP + Deoxyadenosine <=> ADP + dAMP (R02089, EC 2.7.1.76). Catalysed by deoxyadenosine/deoxycytidine kinase: CIG75_00125.
* Deoxyadenosine <=> Adenine. Deoxyadenosine + Orthophosphate <=> Adenine + 2-Deoxy-D-ribose 1-phosphate (R02557, EC 2.4.2.1). Catalysed by purine-nucleoside phosphorylase: deoD.

The pathway described above: Nucleotide metabolism - Tumebacillus algifaecis
KEGG pathway tab01232
Class: Pathway map

[Modules complete in this genome]
* Adenine ribonucleotide biosynthesis, IMP => ADP,ATP (M00049)
* Pyrimidine ribonucleotide biosynthesis, UMP => UDP/UTP,CDP/CTP (M00052)
